One subsystem of Path2Models BMID000000141004, a genome-scale metabolic model of Corynebacterium pseudotuberculosis P54B96: 23 reactions and 34 genes.
The model assigns no subsystems; reactions are grouped by the KEGG pathway of their KEGG reaction, so a group may be only a fragment of its pathway. Arrows are two-way because the pipeline did not curate directions.

reaction | equation | compartment | EC | gene rule | PMID
isocitrate hydro-lyase (cis-aconitate-forming) | H2O + cis-aconitate(3-) ⇌ isocitrate(3-) | intracellular | 4.2.1.3 | CpP54B96_1095 | -
Isocitrate:NADP+ oxidoreductase (decarboxylating) | CO(2) + 2-oxoglutarate + NADPH ⇌ NADP(+) + isocitrate(3-) | intracellular | 1.1.1.42 | CpP54B96_0463 | -
5,10-methylenetetrahydrofolate:NADP+ oxidoreductase | (6R)-5,10-methylenetetrahydrofolate + NADP(+) ⇌ (6R)-5,10-methenyltetrahydrofolate + NADPH | intracellular | 1.5.1.5 | CpP54B96_0452 | -
5,10-Methenyltetrahydrofolate 5-hydrolase (decyclizing) | H2O + (6R)-5,10-methenyltetrahydrofolate ⇌ H(+) + 10-formyltetrahydrofolate(2-) | intracellular | 3.5.4.9, 6.3.4.3 | CpP54B96_0452 | -
Formate:tetrahydrofolate ligase (ADP-forming) | ATP + formate + (6S)-5,6,7,8-tetrahydrofolate ⇌ 10-formyltetrahydrofolate(2-) + ADP + phosphate | intracellular | 3.5.4.9, 6.3.4.3 | CpP54B96_1060 or CpP54B96_0656 or CpP54B96_0657 or CpP54B96_1867 | -
citrate hydro-lyase (cis-aconitate-forming) | H2O + cis-aconitate(3-) ⇌ citrate | intracellular | 4.2.1.3, 4.2.1.4 | CpP54B96_1095 | -
acetyl-CoA:oxaloacetate C-acetyltransferase [(pro-S)-carboxymethyl-forming, ADP-phosphorylating] | CoA + citrate + ATP ⇌ acetyl-CoA(4-) + oxaloacetate + ADP + phosphate | intracellular | 2.3.3.8, 4.1.3.6 | CpP54B96_0616 or CpP54B96_0662 or CpP54B96_1179 | -
acetyl-CoA:phosphate acetyltransferase | CoA + acetyl phosphate(2-) ⇌ acetyl-CoA(4-) + phosphate | intracellular | 2.3.1.8 | CpP54B96_1863 | -
Acetyl-CoA:carbon-dioxide ligase (ADP-forming) | H(+) + malonyl-CoA(5-) + ADP + phosphate ⇌ acetyl-CoA(4-) + ATP + bicarbonate | intracellular | 6.4.1.2 | CpP54B96_0618 or CpP54B96_0483 | -
Pyruvate:carbon-dioxide ligase (ADP-forming) | pyruvate + ATP + bicarbonate ⇌ H(+) + oxaloacetate + ADP + phosphate | intracellular | 6.4.1.1 | CpP54B96_0480 or CpP54B96_0578 | -
(S)-malate:NAD+ oxidoreductase | H(+) + NADH(2-) + oxaloacetate ⇌ NAD(+) + (S)-malate | intracellular | 1.1.1.299, 1.1.1.37, 1.1.1.38 | CpP54B96_1622 | -
(S)-malate hydro-lyase (fumarate-forming) | H2O + fumarate(2-) ⇌ (S)-malate | intracellular | 4.2.1.2 | CpP54B96_0748 | -
phosphate:oxaloacetate carboxy-lyase (adding phosphate;phosphoenolpyruvate-forming) | H(+) + oxaloacetate + phosphate ⇌ CO(2) + H2O + phosphoenolpyruvate | intracellular | 4.1.1.31 | CpP54B96_1123 or CpP54B96_1973 | -
pyruvate:ferredoxin 2-oxidoreductase (CoA-acetylating) | H(+) + CO(2) + reduced ferredoxin + acetyl-CoA(4-) ⇌ CoA + oxidized ferredoxin + pyruvate | intracellular | 1.2.7.-, 1.2.7.1 | CpP54B96_0244 or CpP54B96_0256 or CpP54B96_0479 or CpP54B96_1525 | -
2-oxoglutarate:ferredoxin oxidoreductase (decarboxylating) | 2 H(+) + CO(2) + 2 reduced ferredoxin + succinyl-CoA(5-) ⇌ CoA + 2 oxidized ferredoxin + 2-oxoglutarate | intracellular | 1.2.7.3 | CpP54B96_0244 or CpP54B96_0479 | -
ATP:pyruvate,water phosphotransferase | H2O + pyruvate + ATP ⇌ 2 H(+) + AMP + phosphoenolpyruvate + phosphate | intracellular | 2.7.9.2 | CpP54B96_1369 | -
Propanoyl-CoA:carbon-dioxide ligase (ADP-forming) | H(+) + (S)-methylmalonyl-CoA(5-) + ADP + phosphate ⇌ ATP + bicarbonate + propionyl-CoA(4-) | intracellular | 6.4.1.3 | CpP54B96_0493 or CpP54B96_0494 | -
(S)-3-Hydroxybutanoyl-CoA hydro-lyase | H2O + crotonoyl-CoA(4-) ⇌ (S)-3-hydroxybutanoyl-CoA(4-) | intracellular | 4.2.1.-, 4.2.1.116, 4.2.1.17, 4.2.1.55 | CpP54B96_0622 | -
(R)-Methylmalonyl-CoA CoA-carbonylmutase | succinyl-CoA(5-) ⇌ (R)-methylmalonyl-CoA(5-) | intracellular | 5.4.99.2 | CpP54B96_1084 or CpP54B96_1085 | -
Methylmalonyl-CoA epimerase | (R)-methylmalonyl-CoA(5-) ⇌ (S)-methylmalonyl-CoA(5-) | intracellular | 5.1.99.1 | CpP54B96_0865 | -
3-Hydroxypropionyl-CoA hydro-lyase | H2O + acryloyl-CoA(4-) ⇌ 3-hydroxypropanoyl-CoA(4-) | intracellular | 4.2.1.116, 4.2.1.17 | CpP54B96_0622 | -
ATP:acetate phosphotransferase | acetyl phosphate(2-) + ADP ⇌ acetate + ATP | intracellular | 2.7.2.1, 2.7.2.15 | CpP54B96_1862 | -
Succinate:(acceptor) oxidoreductase | H(+) + succinate(2-) + FAD ⇌ H(+) + FADH2 + fumarate(2-) | intracellular | 1.3.5.1, 1.3.99.1 | CpP54B96_0246 or CpP54B96_0247 or CpP54B96_0248 | -

Subsystem: Carbon fixation pathways in prokaryotes